Model Exported from COBRA Toolbox (hongzhonglu/yeast_GEM_multi_omics_analysis): Riboflavin metabolism
Organism: Saccharomyces cerevisiae S288C
15 reactions and 11 genes.

- D-ribulose 5-phosphate => 2-hydroxy-3-oxobutyl phosphate + formate + H+ in the cytoplasm. 3,4-dihydroxy-2-butanone-4-phosphate synthase, encoded by RIB3 [YDR487C].
- 2-hydroxy-3-oxobutyl phosphate + 5-amino-6-(D-ribitylamino)uracil => 6,7-dimethyl-8-(1-D-ribityl)lumazine + H+ + 2 H2O + phosphate in the cytoplasm. riboflavin synthase, encoded by RIB4 [YOL143C]. model.S(601,738) curated (PR #222)
- 2 6,7-dimethyl-8-(1-D-ribityl)lumazine + H+ => 5-amino-6-(D-ribitylamino)uracil + riboflavin in the cytoplasm. riboflavin synthase, encoded by RIB5 [YBR256C]. model.S(601,739) curated (PR #222)
- ATP + riboflavin => ADP + FMN + H+ in the cytoplasm. riboflavin kinase, encoded by FMN1 [YDR236C].
- ATP + FMN + H+ => diphosphate + FAD in the cytoplasm. FMN adenylyltransferase, encoded by FAD1 [YDL045C].
- FMN + 2 H+ + NADH => FMNH2 + NAD in the cytoplasm. FMN reductase, encoded by LOT6 [YLR011W]. model.S(601,338) curated (PR #222)
- FMN + 2 H+ + NADPH => FMNH2 + NADP(+) in the cytoplasm. FMN reductase, encoded by LOT6 [YLR011W]. model.S(601,339) curated (PR #222)
- FMN + H2O <=> phosphate + riboflavin in the cytoplasm. riboflavin-5-phosphate phosphohydrolase, encoded by DIA3 [YDL024C]. added after new annotation (PR #142)
- GTP + 3 H2O => 2,5-diamino-4-hydroxy-6-(5-phosphoribosylamino)pyrimidine + diphosphate + formate + 2 H+ in the cytoplasm. GTP cyclohydrolase II, encoded by RIB1 [YBL033C].
- 2,5-diamino-4-hydroxy-6-(5-phosphoribosylamino)pyrimidine + H+ + NADPH => 2,5-diamino-6-(5-phosphono)ribitylamino-4(3H)-pyrimidinone + NADP(+) in the cytoplasm. 2,5-diamino-6-ribosylamino-4(3H)-pyrimidinone 5'-phosphate reductase (NADPH), encoded by RIB7 [YBR153W].
- 2,5-diamino-6-(5-phosphono)ribitylamino-4(3H)-pyrimidinone + H+ + H2O => 5-amino-6-(5-phosphoribitylamino)uracil + ammonium in the cytoplasm. 2,5-diamino-6-ribitylamino-4(3H)-pyrimidinone 5'-phosphate deaminase, encoded by RIB2 [YOL066C]. KEGG ID curated (PR #220)
- 5-amino-6-(5-phosphoribitylamino)uracil + H2O => 5-amino-6-(D-ribitylamino)uracil + phosphate in the cytoplasm. pyrimidine phosphatase, no gene assigned.
- ATP + riboflavin => ADP + FMN + H+ in the cytoplasm. riboflavin kinase, encoded by FMN1 [YDR236C].
- ATP + FMN + H+ => diphosphate + FAD in the cytoplasm. FMN adenylyltransferase, encoded by FAD1 [YDL045C].
- dimethylallyl phosphate + FMNH2 <=> phosphate + prenylated FMNH2 in the cytoplasm. flavin prenyltransferase, encoded by PAD1 [YDR538W]. New rxns from databases curation (PR #304)

Genes: RIB2, RIB7, RIB3, FAD1, LOT6, RIB1, FMN1, RIB4, RIB5, DIA3, PAD1